Path2Models BMID000000142807: Primary bile acid biosynthesis
Organism: Lactobacillus brevis KB290
2 reactions and 4 genes.
The model assigns no subsystems; reactions are grouped by the KEGG pathway of their KEGG reaction, so a group may be only a fragment of its pathway. Arrows are two-way because the pipeline did not curate directions.

1. Glycocholate amidohydrolase, EC 3.5.1.24
   glycocholate + H2O ⇌ glycine + cholate  (intracellular)
   Genes: LVISKB_0731 or LVISKB_1785 or LVISKB_1943 or LVISKB_2189

2. Taurocholate amidohydrolase, EC 3.5.1.24
   H2O + Taurocholate ⇌ taurine + cholate  (intracellular)
   Genes: LVISKB_0731 or LVISKB_1785 or LVISKB_1943 or LVISKB_2189

Genes: LVISKB_0731, LVISKB_1785, LVISKB_1943, LVISKB_2189